kegg_model (ArnaudBelcour/kegg2bipartitegraph): beta-Oxidation, peroxisome, VLCFA
Organism: an organism or community that the file does not name
8 reactions and 4 genes.

1. (3R,6Z,9Z,12Z,15Z,18Z,21Z)-3-hydroxytetracosahexaenoyl-CoA:NAD+ oxidoreductase
   (3R,6Z,9Z,12Z,15Z,18Z,21Z)-3-Hydroxytetracosahexaenoyl-CoA + NAD+ => (6Z,9Z,12Z,15Z,18Z,21Z)-3-Oxotetracosahexaenoyl-CoA + NADH + H+  (cytosol)
   Genes: K12405

2. (3R,6Z,9Z,12Z,15Z,18Z,21Z)-3-hydroxytetracosahexaenoyl-CoA hydro-lyase
   (3R,6Z,9Z,12Z,15Z,18Z,21Z)-3-Hydroxytetracosahexaenoyl-CoA => (2E,6Z,9Z,12Z,15Z,18Z,21Z)-Tetracosaheptaenoyl-CoA + H2O  (cytosol)
   Genes: K12405

3. (4Z,7Z,10Z,13Z,16Z,19Z)-docosahexaenoyl-CoA:acetyl-CoA C-acyltransferase
   (4Z,7Z,10Z,13Z,16Z,19Z)-Docosahexaenoyl-CoA + Acetyl-CoA => CoA + (6Z,9Z,12Z,15Z,18Z,21Z)-3-Oxotetracosahexaenoyl-CoA  (cytosol)
   Genes: K07513 or K08764

4. (3R,6Z,9Z,12Z,15Z,18Z)-3-hydroxytetracosapentaenoyl-CoA:NAD+ oxidoreductase
   (3R,6Z,9Z,12Z,15Z,18Z)-3-Hydroxytetracosapentaenoyl-CoA + NAD+ => (6Z,9Z,12Z,15Z,18Z)-3-Oxotetracosapentaenoyl-CoA + NADH + H+  (cytosol)
   Genes: K12405

5. (6Z,9Z,12Z,15Z,18Z,21Z)-tetracosahexaenoyl-CoA:oxygen 2-oxidoreductase
   (6Z,9Z,12Z,15Z,18Z,21Z)-Tetracosahexaenoyl-CoA + Oxygen => (2E,6Z,9Z,12Z,15Z,18Z,21Z)-Tetracosaheptaenoyl-CoA + Hydrogen peroxide  (cytosol)
   Genes: K00232

6. (6Z,9Z,12Z,15Z,18Z)-tetracosapentaenoyl-CoA:oxygen 2-oxidoreductase
   (6Z,9Z,12Z,15Z,18Z)-Tetracosapentaenoyl-CoA + Oxygen => (2E,6Z,9Z,12Z,15Z,18Z)-Tetracosahexaenoyl-CoA + Hydrogen peroxide  (cytosol)
   Genes: K00232

7. (4Z,7Z,10Z,13Z,16Z)-docosapentaenoyl-CoA:acetyl-CoA C-acyltransferase
   (4Z,7Z,10Z,13Z,16Z)-Docosapentaenoyl-CoA + Acetyl-CoA => CoA + (6Z,9Z,12Z,15Z,18Z)-3-Oxotetracosapentaenoyl-CoA  (cytosol)
   Genes: K07513 or K08764

8. (3R,6Z,9Z,12Z,15Z,18Z)-3-hydroxytetracosapentaenoyl-CoA hydro-lyase
   (3R,6Z,9Z,12Z,15Z,18Z)-3-Hydroxytetracosapentaenoyl-CoA => (2E,6Z,9Z,12Z,15Z,18Z)-Tetracosahexaenoyl-CoA + H2O  (cytosol)
   Genes: K12405

Genes: K12405, K07513, K08764, K00232